Valine, Leucine, and Isoleucine Metabolism in Shigella dysenteriae Sd197 (genome 300267.13)
Subsystem of BiGGr 300267_13, a genome-scale metabolic model of Shigella dysenteriae Sd197 (genome 300267.13). It holds 16 reactions and 16 genes.

1. 3-isopropylmalate dehydrogenase, EC 1.1.1.85
   (2R,3S)-3-isopropylmalate(2-) + NAD(1-) -> (2S)-2-isopropyl-3-oxosuccinate(2-) + hydron + NADH(2-)  (cytosol)
   Genes: FGGLJMMG_00106 or FGGLJMMG_01852

2. 2-Oxo-4-methyl-3-carboxypentanoate decarboxylation, EC 1.1.1.85
   (2S)-2-isopropyl-3-oxosuccinate(2-) + hydron -> 4-methyl-2-oxopentanoate + carbon dioxide  (cytosol)
   Genes: none (spontaneous)

3. leucine transaminase (irreversible), EC 2.6.1.42, 2.6.1.6, 2.6.1.67
   4-methyl-2-oxopentanoate + L-glutamate(1-) -> 2-oxoglutarate(2-) + L-leucine zwitterion  (cytosol)
   Genes: FGGLJMMG_04316 or FGGLJMMG_04913

4. isoleucine transaminase, EC 2.6.1.42
   2-oxoglutarate(2-) + L-isoleucine zwitterion <-> (S)-3-methyl-2-oxovalerate + L-glutamate(1-)  (cytosol)
   Genes: FGGLJMMG_04316

5. valine transaminase, EC 2.6.1.42, 2.6.1.6
   2-oxoglutarate(2-) + L-valine zwitterion <-> 3-methyl-2-oxobutanoate + L-glutamate(1-)  (cytosol)
   Genes: FGGLJMMG_04316

6. 2-isopropylmalate synthase, EC 2.3.3.13
   3-methyl-2-oxobutanoate + acetyl-CoA(4-) + water -> (2S)-2-isopropylmalate(2-) + coenzyme A(4-) + hydron  (cytosol)
   Genes: FGGLJMMG_00107

7. 2-isopropylmalate hydratase, EC 4.2.1.33
   2-isopropylmaleate(2-) + water <-> (2S)-2-isopropylmalate(2-)  (cytosol)
   Genes: FGGLJMMG_00104 and FGGLJMMG_00105

8. 2-aceto-2-hydroxybutanoate synthase, EC 2.2.1.6
   2-oxobutanoate + hydron + pyruvate -> (S)-2-acetyl-2-hydroxybutanoate + carbon dioxide  (cytosol)
   Genes: (FGGLJMMG_04511 and FGGLJMMG_04512) or (FGGLJMMG_00112 and FGGLJMMG_00113)

9. ketol-acid reductoisomerase (2-Acetolactate), EC 1.1.1.86
   (S)-2-acetyl-2-hydroxybutanoate + hydron + NADPH(4-) <-> (2R,3R)-2,3-dihydroxy-3-methylpentanoate + NADP(3-)  (cytosol)
   Genes: FGGLJMMG_04312

10. Dihydroxy-acid dehydratase (2,3-dihydroxy-3-methylpentanoate), EC 4.2.1.9
   (2R,3R)-2,3-dihydroxy-3-methylpentanoate -> (S)-3-methyl-2-oxovalerate + water  (cytosol)
   Genes: FGGLJMMG_04315

11. ketol-acid reductoisomerase (2,3-dihydroxy-3-methylbutanoate), EC 1.1.1.383, 1.1.1.86
   (R)-2,3-dihydroxy-3-methylbutanoate + NADP(3-) <-> (2S)-2-hydroxy-2-methyl-3-oxobutanoate + hydron + NADPH(4-)  (cytosol)
   Genes: FGGLJMMG_04312

12. acetolactate synthase, EC 2.2.1.6
   hydron + 2 pyruvate -> (2S)-2-hydroxy-2-methyl-3-oxobutanoate + carbon dioxide  (cytosol)
   Genes: (FGGLJMMG_00112 and FGGLJMMG_00113) or (FGGLJMMG_04511 and FGGLJMMG_04512)

13. Valine-pyruvate aminotransferase, EC 2.6.1.66
   3-methyl-2-oxobutanoate + L-alanine <-> pyruvate + L-valine zwitterion  (cytosol)
   Genes: FGGLJMMG_04032

14. dihydroxy-acid dehydratase (2,3-dihydroxy-3-methylbutanoate), EC 4.2.1.9
   (R)-2,3-dihydroxy-3-methylbutanoate -> 3-methyl-2-oxobutanoate + water  (cytosol)
   Genes: FGGLJMMG_04315

15. 3-isopropylmalate dehydratase, EC 4.2.1.33
   (2R,3S)-3-isopropylmalate(2-) <-> 2-isopropylmaleate(2-) + water  (cytosol)
   Genes: FGGLJMMG_00104 and FGGLJMMG_00105

16. L-threonine deaminase, EC 4.3.1.19
   L-threonine zwitterion -> 2-oxobutanoate + ammonium  (cytosol)
   Genes: FGGLJMMG_04314 or FGGLJMMG_03614